A KEGG organism pathway
Organism: Shigella dysenteriae Sd197 (Prokaryotes > Bacteria > Enterobacteria > Shigella)
Genes are placed on KEGG's reference pathway by orthology. The organism may not use every step.

## Reaction sequence 1
Step 1: Pyruvate => (S)-2-Acetolactate. (S)-2-Acetolactate + CO2 <=> 2 Pyruvate (R00226, EC 2.2.1.6). Catalysed by acetolactate synthase I/II/III large subunit: ilvI (SDY_0107), ilvG (SDY_3980), ilvB (SDY_4155); acetolactate synthase I/III small subunit: ilvH (SDY_0108), ilvN (SDY_4154); acetolactate synthase II small subunit: ilvM (SDY_3979).
Step 2: (S)-2-Acetolactate <=> 3-Hydroxy-3-methyl-2-oxobutanoic acid (R05071, EC 1.1.1.86). Catalysed by ketol-acid reductoisomerase: ilvC (SDY_3974).
Step 3: 3-Hydroxy-3-methyl-2-oxobutanoic acid <=> (R)-2,3-Dihydroxy-3-methylbutanoate. (R)-2,3-Dihydroxy-3-methylbutanoate + NADP+ <=> 3-Hydroxy-3-methyl-2-oxobutanoic acid + NADPH + H+ (R04440, EC 1.1.1.86). Catalysed by ketol-acid reductoisomerase: ilvC.
  Alternative to steps 2-3: (S)-2-Acetolactate => (R)-2,3-Dihydroxy-3-methylbutanoate. (R)-2,3-Dihydroxy-3-methylbutanoate + NADP+ <=> (S)-2-Acetolactate + NADPH + H+ (R04439, EC 1.1.1.86). Catalysed by ketol-acid reductoisomerase: ilvC.
Step 4: (R)-2,3-Dihydroxy-3-methylbutanoate => 3-Methyl-2-oxobutanoic acid. (R)-2,3-Dihydroxy-3-methylbutanoate <=> 3-Methyl-2-oxobutanoic acid + H2O (R04441, EC 4.2.1.9). Catalysed by dihydroxy-acid dehydratase: ilvD (SDY_3977).
Step 5: 3-Methyl-2-oxobutanoic acid => L-Valine. L-Valine + 2-Oxoglutarate <=> 3-Methyl-2-oxobutanoic acid + L-Glutamate (R01214, EC 2.6.1.42). Catalysed by branched-chain amino acid aminotransferase: ilvE (SDY_3978).
Step 6: New starting compound: 2-Oxobutanoate => (S)-2-Aceto-2-hydroxybutanoate. Pyruvate + 2-Oxobutanoate <=> (S)-2-Aceto-2-hydroxybutanoate + CO2 (R08648, EC 2.2.1.6). Catalysed by acetolactate synthase I/II/III large subunit: ilvI, ilvG, ilvB; acetolactate synthase I/III small subunit: ilvH, ilvN; acetolactate synthase II small subunit: ilvM.
Step 7: (S)-2-Aceto-2-hydroxybutanoate <=> (R)-3-Hydroxy-3-methyl-2-oxopentanoate (R05069, EC 1.1.1.86). Catalysed by ketol-acid reductoisomerase: ilvC.
Step 8: (R)-3-Hydroxy-3-methyl-2-oxopentanoate <=> (R)-2,3-Dihydroxy-3-methylpentanoate. (R)-2,3-Dihydroxy-3-methylpentanoate + NADP+ <=> (R)-3-Hydroxy-3-methyl-2-oxopentanoate + NADPH + H+ (R05068, EC 1.1.1.86). Catalysed by ketol-acid reductoisomerase: ilvC.
Step 9: (R)-2,3-Dihydroxy-3-methylpentanoate => (S)-3-Methyl-2-oxopentanoic acid. (R)-2,3-Dihydroxy-3-methylpentanoate <=> (S)-3-Methyl-2-oxopentanoic acid + H2O (R05070, EC 4.2.1.9). Catalysed by dihydroxy-acid dehydratase: ilvD.
Step 10: (S)-3-Methyl-2-oxopentanoic acid => L-Isoleucine. L-Isoleucine + 2-Oxoglutarate <=> (S)-3-Methyl-2-oxopentanoic acid + L-Glutamate (R02199, EC 2.6.1.42). Catalysed by branched-chain amino acid aminotransferase: ilvE.

## Reaction sequence 2
Step 1: 3-Methyl-2-oxobutanoic acid + Acetyl-CoA => alpha-Isopropylmalate. alpha-Isopropylmalate + CoA <=> Acetyl-CoA + 3-Methyl-2-oxobutanoic acid + H2O (R01213, EC 2.3.3.13). Catalysed by 2-isopropylmalate synthase: leuA (SDY_0101).
Step 2: alpha-Isopropylmalate <=> (2R,3S)-3-Isopropylmalate. alpha-Isopropylmalate <=> 2-Isopropylmaleate + H2O (R03968, EC 4.2.1.33). Catalysed by 3-isopropylmalate/(R)-2-methylmalate dehydratase large subunit: leuC (SDY_0099); 3-isopropylmalate/(R)-2-methylmalate dehydratase small subunit: leuD (SDY_0098). Then: (2R,3S)-3-Isopropylmalate <=> 2-Isopropylmaleate + H2O (R04001, EC 4.2.1.33). Catalysed by 3-isopropylmalate/(R)-2-methylmalate dehydratase large subunit: leuC; 3-isopropylmalate/(R)-2-methylmalate dehydratase small subunit: leuD.
Step 3: (2R,3S)-3-Isopropylmalate => 4-Methyl-2-oxopentanoate. (2R,3S)-3-Isopropylmalate + NAD+ <=> (2S)-2-Isopropyl-3-oxosuccinate + NADH + H+ (R04426, EC 1.1.1.85). Catalysed by 3-isopropylmalate dehydrogenase: leuB (SDY_0100). Then: 4-Methyl-2-oxopentanoate + CO2 <=> (2S)-2-Isopropyl-3-oxosuccinate (R01652). Non-enzymatic.

## Reaction sequence 3 (genes listed for only part of it)
Step 1: Pyruvate => (R)-2-Methylmalate. Reaction R07399. No gene is listed for this step.
Step 2: (R)-2-Methylmalate => 2-Methylmaleate. (R)-2-Methylmalate <=> 2-Methylmaleate + H2O (R03896, EC 4.2.1.35). Catalysed by 3-isopropylmalate/(R)-2-methylmalate dehydratase large subunit: leuC; 3-isopropylmalate/(R)-2-methylmalate dehydratase small subunit: leuD.
Step 3: 2-Methylmaleate => D-erythro-3-Methylmalate. 2-Methylmaleate + H2O <=> D-erythro-3-Methylmalate (R03898, EC 4.2.1.35). Catalysed by 3-isopropylmalate/(R)-2-methylmalate dehydratase large subunit: leuC; 3-isopropylmalate/(R)-2-methylmalate dehydratase small subunit: leuD.
Step 4: D-erythro-3-Methylmalate => 2-Oxobutanoate. 2-Oxobutanoate + CO2 + NADH + H+ <=> D-erythro-3-Methylmalate + NAD+ (R00994, EC 1.1.1.85). Catalysed by 3-isopropylmalate dehydrogenase: leuB.

## Further reactions
  L-Threonine => 2-Oxobutanoate. L-Threonine <=> 2-Oxobutanoate + Ammonia (R00996, EC 4.3.1.19). Catalysed by threonine dehydratase: tdcB (SDY_3309), ilvA (SDY_3976).
  3-Methyl-2-oxobutanoic acid <=> L-Valine. L-Valine + Pyruvate <=> 3-Methyl-2-oxobutanoic acid + L-Alanine (R01215, EC 2.6.1.66). Catalysed by valine--pyruvate aminotransferase: avtA (SDY_3707); alanine-synthesizing transaminase: SDY_2486.
  L-Leucine <=> 4-Methyl-2-oxopentanoate. L-Leucine + 2-Oxoglutarate <=> 4-Methyl-2-oxopentanoate + L-Glutamate (R01090, EC 2.6.1.42). Catalysed by branched-chain amino acid aminotransferase: ilvE.

Name of this pathway: Valine, leucine and isoleucine biosynthesis - Shigella dysenteriae Sd197
KEGG pathway sdy00290
Class: Metabolism > Amino acid metabolism

## Modules complete in this genome
  Valine/isoleucine biosynthesis, pyruvate => valine / 2-oxobutanoate => isoleucine (M00019)
  Isoleucine biosynthesis, threonine => 2-oxobutanoate => isoleucine (M00570)
  Leucine biosynthesis, 2-oxoisovalerate => 2-oxoisocaproate (M00432)
